Beta-alanine metabolism in Lactobacillus delbrueckii subsp bulgaricus 2038
Subsystem of AGORA2 Lactobacillus delbrueckii subsp bulgaricus 2038, a genome-scale metabolic model of Lactobacillus delbrueckii subsp bulgaricus 2038, version 2.01. It holds 3 reactions and 6 genes.
Reactions are grouped by the subsystem they have in other AGORA2 strains.

1. Aminobutyraldehyde Dehydrogenase (ABUTD), EC 1.2.1.-, 1.2.1.19, 1.2.1.3
   4-Aminobutanal + H2O + NAD+ → 4-Aminobutanoate + 2 H+ + NADH  (cytoplasm)
   Genes: LBU_RS06195 or WP_003613743.1
   Rhea 19108; KEGG R02549; MetaNetX MNXR95191

2. beta-Alanyl-N(pai)-methyl-L-histidine hydrolase (BAMHH)
   Anserine + H2O ⇌ 3-Methylhistidine + beta-alanine  (cytoplasm)
   Genes: LBU_RS07250 or LBU_RS07715

3. N-(D-1-carboxyethyl)-beta-alanine:NAD+ oxidoreductase(beta-alanine-forming) (CEBALAOR)
   beta-Alanopine + H2O + NAD+ ⇌ beta-alanine + H+ + NADH + Pyruvate  (cytoplasm)
   Genes: LBU_RS03430 or WP_014564793.1